One subsystem of HS (PaulineGHG/aucomana), a genome-scale metabolic model of an organism or community that the file does not name: 10 reactions and 7 genes.

1. ribonuclease P protein component
   a tRNA precursor with a 5' extension and a short 3' extension + H2O → a tRNA precursor with a short 3' extension + a tRNA fragment  (cytosol)
   Genes: CP000802_1_3917

2. ribonuclease PH
   a tRNA precursor with a short 3' extension + phosphate → an uncharged tRNA + a ribonucleoside diphosphate  (cytosol)
   Genes: CP000802_1_3854

3. ribonuclease D
   a tRNA precursor with a short 3' extension → an uncharged tRNA + a nucleoside 5'-monophosphate  (cytosol)
   Genes: (CP000802_1_1883) or (CP000802_1_1721)

4. exoribonuclease II
   a tRNA precursor with a 5' extension and a long 3' trailer + H2O → a tRNA precursor with a 5' extension + a ribonucleoside 5'-monophosphate  (cytosol)
   Genes: (CP000802_1_2403) or (CP000802_1_1392)

5. ribonuclease P protein component
   a tRNA precursor with a 5' extension + H2O → an uncharged tRNA + a tRNA fragment  (cytosol)
   Genes: CP000802_1_3917

6. ribonuclease E
   a polycistronic tRNA precursor + H2O → a tRNA precursor with a 5' extension and a long 3' trailer + a polycistronic tRNA precursor  (cytosol)
   Genes: CP000802_1_1201

7. ribonuclease E
   H2O + a polycistronic tRNA precursor → a tRNA precursor with a 5' extension and a short 3' extension + a polycistronic tRNA precursor  (cytosol)
   Genes: CP000802_1_1201

8. ribonuclease PH
   a tRNA precursor with a 5' extension and a short 3' extension + phosphate → a tRNA precursor with a 5' extension + a ribonucleoside diphosphate  (cytosol)
   Genes: CP000802_1_3854

9. ribonuclease D
   a tRNA precursor with a 5' extension and a short 3' extension → a tRNA precursor with a 5' extension + a ribonucleoside 5'-monophosphate  (cytosol)
   Genes: (CP000802_1_1883) or (CP000802_1_1721)

10. exoribonuclease II
   a tRNA precursor with a 5' extension and a long 3' trailer + H2O → a tRNA precursor with a 5' extension and a short 3' extension + a nucleoside 5'-monophosphate  (cytosol)
   Genes: CP000802_1_1392

Subsystem: tRNA processing